KBase model GCF_001442785.1: Glycerolipid metabolism
Organism: Lysobacter capsici
3 reactions and 9 genes.
The model file names no subsystems; reactions are grouped by the subsystem or pathway that their identifiers have in BiGG, VMH, KEGG or MetaCyc, so a group may be only a fragment of its pathway.

1. ATP:glycerol 3-phosphotransferase, EC 2.7.1.30
   ATP + Glycerol <-> ADP + H+ + Glycerol-3-phosphate  (cytosol)
   Genes: LC55x_RS04095

2. Glycerol:NAD+ oxidoreductase, EC 1.1.1.-, 1.1.1.1, 1.1.1.21
   NAD + Glycerol <-> NADH + H+ + D-Glyceraldehyde  (cytosol)
   Genes: LC55x_RS12875 and LC55x_RS06730 and LC55x_RS06630 and LC55x_RS03370 and LC55x_RS14350 and LC55x_RS03940 and LC55x_RS16960

3. D-Glyceraldehyde:NAD+ oxidoreductase, EC 1.2.1.3
   H2O + NAD + D-Glyceraldehyde -> NADH + 2 H+ + Glycerate  (cytosol)
   Genes: LC55x_RS22990

Genes: LC55x_RS04095, LC55x_RS12875, LC55x_RS06730, LC55x_RS06630, LC55x_RS03370, LC55x_RS14350, LC55x_RS03940, LC55x_RS16960, LC55x_RS22990